peptidoglycan biosynthesis II (staphylococci) in Roseburia hominis
Subsystem of Generated by homology with MetaCyc database (JunGeng/Microbiota-D3), a genome-scale metabolic model of Roseburia hominis. It holds 4 reactions and 4 genes.

1. UDP-N-acetylmuramoyl-L-alanyl-D-glutamyl-meso-2,6-diaminopimelyl-D-alanyl-D-alanine:di-trans,poly-cis-undecaprenyl phosphate phospho-N-acetylmuramoyl-pentapeptide-transferase, EC 2.7.8.13
   UDP-N-acetyl-alpha-D-muramoyl-L-alanyl-gamma-D-glutamyl-L-lysyl-D-alanyl-D-alanine + di-trans,octa-cis-undecaprenyl phosphate <-> undecaprenyl-diphospho-N-acetylmuramoyl-L-alanyl-gamma-D-glutamyl-L-lysyl- D-alanyl-D-alanine + UMP  (system)
   Genes: WP_014079987.1

2. UDP-N-acetylglucosamine--N-acetylmuramyl-(pentapeptide) pyrophosphoryl-undecaprenol N-acetylglucosamine transferase, EC 2.4.1.227
   undecaprenyl-diphospho-N-acetylmuramoyl-L-alanyl-gamma-D-glutamyl-L-lysyl- D-alanyl-D-alanine + UDP-N-acetyl-alpha-D-glucosamine -> ditrans,octacis-undecaprenyldiphospho-N-acetyl-(N-acetyl-beta-D-glucosaminyl)muramoyl-L-alanyl-gamma-D-glutamyl-L-lysyl-D-alanyl-D-alanine + H+ + UDP  (system)
   Genes: WP_014081172.1

3. peptidoglycan glycosyltransferase, EC 2.4.1.129
   2 ditrans,octacis-undecaprenyldiphospho-N-acetyl-(N-acetylglucosaminyl)muramoyl-L-alanyl-gamma-D-isoglutaminyl-L-lysyl-(glycyl)5-D-alanyl-D-alanine -> a peptidoglycan dimer (S. aureus) + H+ + di-trans,octa-cis-undecaprenyl diphosphate  (system)
   Genes: WP_014078674.1 or WP_014080895.1

4. peptidoglycan DD transpeptidase, EC 3.4.16.4
   2 a peptidoglycan dimer (S. aureus) -> a peptidoglycan with D,D cross-link (S. aureus) + D-alanine  (system)
   Genes: WP_014080895.1